# Nitrogen cycle - Kaistella flava (ex Peng et al. 2021)
KEGG pathway kfa01310
Organism: Kaistella flava (ex Peng et al. 2021) (Prokaryotes > Bacteria > Bacteroidota > Kaistella)
Derived from the reference map by orthology, which does not show that the pathway is active here.
Only part of this genome's gene assignments is listed here.
Class: Pathway map

Denitrification, nitrate => nitrogen (module M00529, partly present)
(1) Nitrate => Nitrite. Reaction R00798.
(2) Nitrite => Nitric oxide. Nitric oxide + H2O + Ferricytochrome c <=> Nitrite + Ferrocytochrome c + H+ (R00783, EC 1.7.2.1). Catalysed by nitrite reductase (NO-forming): nirK (Q73A0000_14660). Alternatively: Nitric oxide + H2O + Oxidized azurin <=> Nitrite + Reduced azurin + H+ (R00785, EC 1.7.2.1). Catalysed by nitrite reductase (NO-forming): nirK.
(3) Nitric oxide => Nitrous oxide. Reaction R00294.
(4) Nitrous oxide => Nitrogen. Nitrogen + 2 Ferricytochrome c + H2O <=> Nitrous oxide + 2 Ferrocytochrome c + 2 H+ (R02804, EC 1.7.2.4). Catalysed by nitrous-oxide reductase: nosZ (Q73A0000_15235).
